KBase model GCF_000219725.1: Alanine, aspartate and glutamate metabolism
Organism: Gracilinema caldarium DSM 7334
13 reactions and 20 genes.
The model file names no subsystems; reactions are grouped by the subsystem or pathway that their identifiers have in BiGG, VMH, KEGG or MetaCyc, so a group may be only a fragment of its pathway.

- ATP + NH3 + L-Aspartate => PPi + AMP + 2 H+ + L-Asparagine in the cytosol. L-Aspartate:ammonia ligase (AMP-forming) (EC 6.3.1.1, 6.3.5.4), encoded by SPICA_RS04710.
- L-Alanine + Glyoxalate <=> Pyruvate + Glycine in the cytosol. L-Alanine:glyoxylate aminotransferase (EC 2.6.1.44), encoded by SPICA_RS06165.
- H2O + NAD + L-Alanine <=> NADH + NH3 + Pyruvate + H+ in the cytosol. L-Alanine:NAD+ oxidoreductase (deaminating) (EC 1.4.1.1), encoded by SPICA_RS09580.
- ATP + L-Aspartate + Citrulline <=> PPi + AMP + 2 H+ + L-Argininosuccinate in the cytosol. L-Citrulline:L-aspartate ligase (AMP-forming) (EC 6.3.4.5), encoded by SPICA_RS04505.
- L-Argininosuccinate <=> L-Arginine + Fumarate in the cytosol. 2-(Nomega-L-arginino)succinate arginine-lyase (fumarate-forming) (EC 4.3.2.1), encoded by SPICA_RS04510.
- L-Aspartate <=> NH3 + Fumarate in the cytosol. L-Aspartate ammonia-lyase (EC 3.5.1.38, 4.3.1.1), encoded by SPICA_RS09530.
- L-Glutamine + D-fructose-6-phosphate <=> L-Glutamate + D-Glucosamine phosphate in the cytosol. L-glutamine:D-fructose-6-phosphate isomerase (deaminating) (EC 2.6.1.16), encoded by SPICA_RS10390.
- H2O + NAD + L-Glutamate <=> NADH + NH3 + 2-Oxoglutarate + H+ in the cytosol. L-Glutamate:NAD+ oxidoreductase (deaminating) (EC 1.4.1.2, 1.4.1.3, 1.4.1.4), encoded by SPICA_RS00135.
- H2O + NADP + L-Glutamate <=> NADPH + NH3 + 2-Oxoglutarate + H+ in the cytosol. L-Glutamate:NADP+ oxidoreductase (deaminating) (EC 1.4.1.3, 1.4.1.4), encoded by SPICA_RS04735 and SPICA_RS00135.
- 2-Oxoglutarate + L-Aspartate <=> L-Glutamate + Oxaloacetate in the cytosol. L-Aspartate:2-oxoglutarate aminotransferase (EC 2.6.1.1), encoded by SPICA_RS06195 and SPICA_RS04715 and SPICA_RS09990 and SPICA_RS13410 and SPICA_RS06720 and SPICA_RS12095.
- ATP + NH3 + L-Glutamate => ADP + Phosphate + L-Glutamine + H+ in the cytosol. L-Glutamate:ammonia ligase (ADP-forming) (EC 6.3.1.2), encoded by SPICA_RS08370.
- H2O + L-Glutamine => NH3 + L-Glutamate in the cytosol. L-Glutamine amidohydrolase (EC 3.5.1.2, 3.5.1.38, 6.3.5.4), encoded by SPICA_RS12185.
- NADP + 2 L-Glutamate <=> NADPH + 2-Oxoglutarate + L-Glutamine + H+ in the cytosol. L-Glutamate:NADP+ oxidoreductase (transaminating) (EC 1.4.1.13), encoded by SPICA_RS00660 and SPICA_RS09460 and SPICA_RS09455.